A KEGG organism pathway
Organism: Sinocyclocheilus rhinocerous (Eukaryotes > Animals > Fishes > Cypriniformes) (part 12 of 15)
The steps and any description are KEGG's general ones. This genome's genes are matched to them by orthology.

Further reactions:
Melibiose <=> D-Glucose. Melibiose + H2O <=> D-Galactose + D-Glucose (R01101, EC 3.2.1.22). Catalysed by alpha-galactosidase: gla.
D-Gal alpha 1->6D-Gal alpha 1->6D-Glucose <=> D-Galactose. D-Gal alpha 1->6D-Gal alpha 1->6D-Glucose + H2O <=> D-Galactose + Melibiose (R05549, EC 3.2.1.22). Catalysed by alpha-galactosidase: gla.
Raffinose <=> Stachyose. Stachyose + H2O <=> Raffinose + D-Galactose (R03634, EC 3.2.1.22). Catalysed by alpha-galactosidase: gla.
1-Alkyl-2-acylglycerol <=> 1-Alkyl-2-acylglycerophosphoethanolamine. CDP-ethanolamine + 1-Alkyl-2-acylglycerol <=> CMP + 1-Alkyl-2-acylglycerophosphoethanolamine (R06364, EC 2.7.8.1). Catalysed by ethanolaminephosphotransferase: 107708808, 107756381; choline/ethanolamine phosphotransferase: 107720813, 107725317, cept1b.
sn-Glycerol 3-phosphate <=> Glycerone phosphate. sn-Glycerol 3-phosphate + NAD+ <=> Glycerone phosphate + NADH + H+ (R00842, EC 1.1.1.8). Catalysed by glycerol-3-phosphate dehydrogenase (NAD+): 107705153, 107713825, gpd1c (107714772), 107721242, 107727040, 107744214, 107751598.
sn-Glycerol 3-phosphate <=> Glycerol. ATP + Glycerol <=> ADP + sn-Glycerol 3-phosphate (R00847, EC 2.7.1.30). Catalysed by glycerol kinase: 107739812, 107742635.
sn-Glycerol 3-phosphate <=> Glycerone phosphate. sn-Glycerol 3-phosphate + FAD <=> Glycerone phosphate + FADH2 (R00848, EC 1.1.5.3). Catalysed by glycerol-3-phosphate dehydrogenase: 107705589, 107709740.
Acylglycerone phosphate <=> O-Alkylglycerone phosphate. Acylglycerone phosphate + Long-chain alcohol <=> O-Alkylglycerone phosphate + Long-chain acid anion (R04311, EC 2.5.1.26). Catalysed by alkyldihydroxyacetonephosphate synthase: 107716908, 107725825.
1-Alkyl-2-acetyl-sn-glycerol <=> 2-Acetyl-1-alkyl-sn-glycero-3-phosphocholine. CDP-choline + 1-Alkyl-2-acetyl-sn-glycerol <=> CMP + 2-Acetyl-1-alkyl-sn-glycero-3-phosphocholine (R04321, EC 2.7.8.2). Catalysed by diacylglycerol cholinephosphotransferase: 107725616, chpt1; choline/ethanolamine phosphotransferase: 107720813, 107725317, cept1b.
2-Acetyl-1-alkyl-sn-glycero-3-phosphocholine <=> 1-Organyl-2-lyso-sn-glycero-3-phosphocholine. Acetyl-CoA + 1-Organyl-2-lyso-sn-glycero-3-phosphocholine <=> CoA + 2-Acetyl-1-alkyl-sn-glycero-3-phosphocholine (R03437, EC 2.3.1.67). Catalysed by lysophosphatidylcholine acyltransferase / lyso-PAF acetyltransferase: lpcat1 (107711340), 107713066, 107730895, 107754844, 107755048, 107758826; lysophospholipid acyltransferase: lpcat4 (107720499).
1-Organyl-2-lyso-sn-glycero-3-phosphocholine <=> 1-Radyl-2-acyl-sn-glycero-3-phosphocholine. Acyl-CoA + 1-Organyl-2-lyso-sn-glycero-3-phosphocholine <=> CoA + 1-Radyl-2-acyl-sn-glycero-3-phosphocholine (R03438, EC 2.3.1.23). Catalysed by lysophosphatidylcholine acyltransferase / lyso-PAF acetyltransferase: lpcat1, 107713066, 107730895, 107754844, 107755048, 107758826.
1-Organyl-2-lyso-sn-glycero-3-phosphocholine <=> 1-Radyl-2-acyl-sn-glycero-3-phosphocholine. 1-Radyl-2-acyl-sn-glycero-3-phosphocholine + H2O <=> 1-Organyl-2-lyso-sn-glycero-3-phosphocholine + Carboxylate (R07387, EC 3.1.1.4). Catalysed by secretory phospholipase A2: 107706757, pla2g3, pla2g12b, 107727130, 107736597, pla2g10, 107752378, 107753147, 107753148, 107754746, 107758694, pla2g12a; phospholipase B1, membrane-associated: 107715939, 107721335, 107721878; cytosolic phospholipase A2: 107714036, 107714044, 107714054, 107715676, 107717062, 107717115, 107718137, 107719348, 107719349, 107722605, 107726419, 107732366, 107733547, 107733548, pla2g4c; calcium-independent phospholipase A2: 107717654, pla2g6; HRAS-like suppressor 3: 107730056, 107730656, 107741629, 107756446, 107756493.
2-Acetyl-1-alkyl-sn-glycero-3-phosphocholine <=> 1-Organyl-2-lyso-sn-glycero-3-phosphocholine. 2-Acetyl-1-alkyl-sn-glycero-3-phosphocholine + H2O <=> 1-Organyl-2-lyso-sn-glycero-3-phosphocholine + Acetate (R04452, EC 3.1.1.47). Catalysed by platelet-activating factor acetylhydrolase: pla2g7 (107719089), 107732404; platelet-activating factor acetylhydrolase IB subunit alpha: pafah1b1b (107713216), 107726779, 107743664, 107744786; platelet-activating factor acetylhydrolase IB subunit beta/gamma: 107710510, 107717426, 107734127, 107746392, 107755833.
1,2-Diacyl-sn-glycerol <=> Phosphatidate. ATP + 1,2-Diacyl-sn-glycerol <=> ADP + Phosphatidate (R02240, EC 2.7.1.107). Catalysed by diacylglycerol kinase (ATP): 107710026, dgke (107710266), 107711497, 107713732, 107720796, dgkza (107722383), dgkg (107723674), 107723717, 107725751, 107726026, 107729411, 107730813, 107740879, 107742290, 107742578, dgkh (107749031), 107749781, dgkq (107750339), dgkb (107752640), 107753941, dgkd (107756214), dgkaa (107756407).
N-Acetyl-D-glucosamine 6-phosphate <=> D-Glucosamine 6-phosphate. N-Acetyl-D-glucosamine 6-phosphate + H2O <=> D-Glucosamine 6-phosphate + Acetate (R02059, EC 3.5.1.25). Catalysed by N-acetylglucosamine-6-phosphate deacetylase: 107718599, 107718623, 107753757.
cis-4-Hydroxy-D-proline <=> 1-Pyrroline-4-hydroxy-2-carboxylate. cis-4-Hydroxy-D-proline + Oxygen <=> 1-Pyrroline-4-hydroxy-2-carboxylate + Hydrogen peroxide (R04221, EC 1.4.3.3). Catalysed by D-amino-acid oxidase: 107727153, dao.3, 107741224.
3-(Methylthio)propanoate <=> 1,2-Dihydroxy-5-(methylthio)pent-1-en-3-one. 1,2-Dihydroxy-5-(methylthio)pent-1-en-3-one + Oxygen <=> 3-(Methylthio)propanoate + Formate + CO (R07363, EC 1.13.11.53). Catalysed by 1,2-dihydroxy-3-keto-5-methylthiopentene dioxygenase: adi1.
Ethylene oxide <=> Ethylene glycol. Ethylene oxide + H2O <=> Ethylene glycol (R05842, EC 3.3.2.10). Catalysed by soluble epoxide hydrolase / lipid-phosphate phosphatase: ephx2 (107717245), 107733988.
Phytic acid <=> 1-Diphosinositol pentakisphosphate. ATP + Phytic acid <=> ADP + 1-Diphosinositol pentakisphosphate (R05799, EC 2.7.4.24). Catalysed by inositol-hexakisphosphate/diphosphoinositol-pentakisphosphate 1-kinase: ppip5k2 (107715836), ppip5k1b (107716621), 107730229, 107753644, 107757809.
1-Diphosinositol pentakisphosphate <=> 1D-myo-Inositol 1,5-bis(diphosphate) 2,3,4,6-tetrakisphosphate. ATP + 1-Diphosinositol pentakisphosphate <=> ADP + 1D-myo-Inositol 1,5-bis(diphosphate) 2,3,4,6-tetrakisphosphate (R10548, EC 2.7.4.21). Catalysed by inositol-hexakisphosphate 5-kinase: 107705840, ip6k1 (107706273), ip6k2b (107711042), 107713495, 107748392, 107750247.
Phytic acid <=> 5-PP-InsP5. ATP + Phytic acid <=> ADP + 5-PP-InsP5 (R09087, EC 2.7.4.21). Catalysed by inositol-hexakisphosphate 5-kinase: 107705840, ip6k1, ip6k2b, 107713495, 107748392, 107750247.
5-PP-InsP5 <=> 1D-myo-Inositol 1,5-bis(diphosphate) 2,3,4,6-tetrakisphosphate. ATP + 5-PP-InsP5 <=> ADP + 1D-myo-Inositol 1,5-bis(diphosphate) 2,3,4,6-tetrakisphosphate (R08964, EC 2.7.4.24). Catalysed by inositol-hexakisphosphate/diphosphoinositol-pentakisphosphate 1-kinase: ppip5k2, ppip5k1b, 107730229, 107753644, 107757809.
Calcidiol <=> Secalciferol. Calcidiol + 2 Reduced adrenal ferredoxin + 2 H+ + Oxygen <=> Secalciferol + 2 Oxidized adrenal ferredoxin + H2O (R09516, EC 1.14.15.16). Catalysed by vitamin D3 24-hydroxylase: cyp24a1 (107744352).
Calcitriol <=> Calcitetrol. Calcitriol + 2 Reduced adrenal ferredoxin + 2 H+ + Oxygen <=> Calcitetrol + 2 Oxidized adrenal ferredoxin + H2O (R09515, EC 1.14.15.16). Catalysed by vitamin D3 24-hydroxylase: cyp24a1.
1-Acylglycerol <=> 1-Acyl-sn-glycerol 3-phosphate. ATP + 1-Acylglycerol <=> ADP + 1-Acyl-sn-glycerol 3-phosphate (R02757, EC 2.7.1.94). Catalysed by acylglycerol kinase: agk (107738693).
1-Acylglycerol <=> 1,2-Diacyl-sn-glycerol. Acyl-CoA + 1-Acylglycerol <=> CoA + 1,2-Diacyl-sn-glycerol (R03755, EC 2.3.1.22). Catalysed by 2-acylglycerol O-acyltransferase 2: mogat3a (107737975), 107747029, 107751377.
1-Acylglycerol <=> 1,2-Diacyl-sn-glycerol. 2,3-Dehydroacyl-CoA + 1-Acylglycerol <=> CoA + 1,2-Diacyl-sn-glycerol (R03756, EC 2.3.1.22). Catalysed by 2-acylglycerol O-acyltransferase 2: mogat3a, 107747029, 107751377.
Lactosylceramide <=> Globotriaosylceramide. H2O + Globotriaosylceramide <=> D-Galactose + Lactosylceramide (R05961, EC 3.2.1.22). Catalysed by alpha-galactosidase: gla.
Globotriaosylceramide <=> Globoside. H2O + Globoside <=> N-Acetyl-D-galactosamine + Globotriaosylceramide (R05963, EC 3.2.1.52). Catalysed by hexosaminidase: 107718643, hexa, 107757500.
Galactosylgloboside <=> Monosialylgalactosylgloboside. CMP-N-acetylneuraminate + Galactosylgloboside <=> CMP + Monosialylgalactosylgloboside (R05967, EC 2.4.3.2). Catalysed by beta-galactoside alpha-2,3-sialyltransferase (sialyltransferase 4A): 107707882; beta-galactoside alpha-2,3-sialyltransferase (sialyltransferase 4B): st3gal2, 107742884.
Monosialylgalactosylgloboside <=> V3(NeuAc)2-Gb5Cer. Monosialylgalactosylgloboside + CMP-N-acetylneuraminate <=> V3(NeuAc)2-Gb5Cer + CMP (R13175, EC 2.4.3.8). Catalysed by alpha-N-acetylneuraminate alpha-2,8-sialyltransferase (sialyltransferase 8A): 107748471, st8sia1.
GM3 <=> GM2. UDP-N-acetyl-D-galactosamine + GM3 <=> UDP + GM2 (R05939, EC 2.4.1.92). Catalysed by (N-Acetylneuraminyl)-galactosylglucosylceramide N-acetylgalactosaminyltransferase: b4galnt1a (107708855), 107711068, 107716216, 107717192, 107733607.
GM2 <=> GM1. UDP-D-galactose + GM2 <=> UDP + GM1 (R05941, EC 2.4.1.62). Catalysed by ganglioside galactosyltransferase: b3galt4 (107706538).
GM1 <=> GD1a. CMP-N-acetylneuraminate + GM1 <=> CMP + GD1a (R05942, EC 2.4.3.2). Catalysed by beta-galactoside alpha-2,3-sialyltransferase (sialyltransferase 4A): 107707882; beta-galactoside alpha-2,3-sialyltransferase (sialyltransferase 4B): st3gal2, 107742884.
GD1a <=> GT1a. CMP-N-acetylneuraminate + GD1a <=> CMP + GT1a (R05943, EC 2.4.3.-). Catalysed by alpha-N-acetyl-neuraminate alpha-2,8-sialyltransferase (sialyltransferase 8E): 107705967, 107737155.
GM2 <=> GM1. GM1 + H2O <=> GM2 + D-Galactose (R06010, EC 3.2.1.23). Catalysed by beta-galactosidase: glb1.
GM3 <=> GM2. GM2 + H2O <=> GM3 + N-Acetyl-D-galactosamine (R06004, EC 3.2.1.52). Catalysed by hexosaminidase: 107718643, hexa, 107757500.
GD3 <=> GD2. UDP-N-acetyl-D-galactosamine + GD3 <=> UDP + GD2 (R05946, EC 2.4.1.92). Catalysed by (N-Acetylneuraminyl)-galactosylglucosylceramide N-acetylgalactosaminyltransferase: b4galnt1a, 107711068, 107716216, 107717192, 107733607.
GD2 <=> GD1b. UDP-D-galactose + GD2 <=> UDP + GD1b (R05948, EC 2.4.1.62). Catalysed by ganglioside galactosyltransferase: b3galt4.
GD1b <=> GT1b. CMP-N-acetylneuraminate + GD1b <=> CMP + GT1b (R05949, EC 2.4.3.2). Catalysed by beta-galactoside alpha-2,3-sialyltransferase (sialyltransferase 4A): 107707882; beta-galactoside alpha-2,3-sialyltransferase (sialyltransferase 4B): st3gal2, 107742884.
GT1b <=> GQ1b. CMP-N-acetylneuraminate + GT1b <=> CMP + GQ1b (R05950, EC 2.4.99.-). Catalysed by alpha-N-acetyl-neuraminate alpha-2,8-sialyltransferase (sialyltransferase 8E): 107705967, 107737155.
GT3 <=> GT2. UDP-N-acetyl-D-galactosamine + GT3 <=> UDP + GT2 (R05952, EC 2.4.1.92). Catalysed by (N-Acetylneuraminyl)-galactosylglucosylceramide N-acetylgalactosaminyltransferase: b4galnt1a, 107711068, 107716216, 107717192, 107733607.
GT2 <=> GT1c. UDP-D-galactose + GT2 <=> UDP + GT1c (R05953, EC 2.4.1.62). Catalysed by ganglioside galactosyltransferase: b3galt4.
Choline phosphate <=> Choline. Choline phosphate + H2O <=> Choline + Orthophosphate (R06871, EC 3.1.3.75). Catalysed by phosphoethanolamine/phosphocholine phosphatase: 107745765, 107755127.
Phosphatidylethanolamine <=> Phosphatidate. Phosphatidylethanolamine + H2O <=> Ethanolamine + Phosphatidate (R02051, EC 3.1.4.4). Catalysed by phospholipase D1/2: 107721916, pld1a, 107725836, 107732503, 107734122, 107746406, 107748618; phospholipase D3/4: pld4, 107717615, 107727695.
Phosphatidylethanolamine <=> Phosphatidylserine. Phosphatidylethanolamine + L-Serine <=> Phosphatidylserine + Ethanolamine (R07376, EC 2.7.8.29). Catalysed by phosphatidylserine synthase 2: 107720803, 107740889.
CDP-diacylglycerol <=> Phosphatidylglycerophosphate. CDP-diacylglycerol + sn-Glycerol 3-phosphate <=> CMP + Phosphatidylglycerophosphate (R01801, EC 2.7.8.5). Catalysed by CDP-diacylglycerol---glycerol-3-phosphate 3-phosphatidyltransferase: 107722233, pgs1 (107755482).
CDP-diacylglycerol + Phosphatidylglycerol <=> Cardiolipin. Phosphatidylglycerol + CDP-diacylglycerol <=> Cardiolipin + CMP (R02030, EC 2.7.8.41). Catalysed by cardiolipin synthase (CMP-forming): 107737905, 107738554.
D-Glucose 6-phosphate <=> D-Glucose. ATP + D-Glucose <=> ADP + D-Glucose 6-phosphate (R00299, EC 2.7.1.1, 2.7.1.2). Catalysed by hexokinase: 107708252, 107725456, 107725457, 107743550, 107743551, hk2; glucokinase: 107712466, 107753094.
D-Glucose 6-phosphate <=> D-Glucose. D-Glucose 6-phosphate + H2O <=> D-Glucose + Orthophosphate (R00303, EC 3.1.3.9). Catalysed by glucose-6-phosphatase: g6pc3, g6pc1a.2, 107708934, g6pc1b, 107736249, 107739755.
D-Glucose 6-phosphate <=> D-Fructose 6-phosphate (R00771, EC 5.3.1.9). Catalysed by glucose-6-phosphate isomerase: 107712583, 107723949, 107734969, 107752475.
D-Glucose 6-phosphate <=> 1D-myo-Inositol 3-phosphate (R07324, EC 5.5.1.4). Catalysed by myo-inositol-1-phosphate synthase: 107726320.
D-Ornithine <=> 5-Amino-2-oxopentanoic acid. D-Ornithine + H2O + Oxygen <=> 5-Amino-2-oxopentanoic acid + Ammonia + Hydrogen peroxide (R02457, EC 1.4.3.3). Catalysed by D-amino-acid oxidase: 107727153, dao.3, 107741224.
Lactosylceramide <=> Glucosylceramide. Lactosylceramide + H2O <=> Glucosylceramide + D-Galactose (R03355, EC 3.2.1.23). Catalysed by beta-galactosidase: glb1.
Lactosylceramide <=> GA2. UDP-N-acetyl-D-galactosamine + Lactosylceramide <=> UDP + GA2 (R05938, EC 2.4.1.92). Catalysed by (N-Acetylneuraminyl)-galactosylglucosylceramide N-acetylgalactosaminyltransferase: b4galnt1a, 107711068, 107716216, 107717192, 107733607.
GA2 <=> Asialo-GM1. UDP-D-galactose + GA2 <=> UDP + Asialo-GM1 (R05956, EC 2.4.1.62). Catalysed by ganglioside galactosyltransferase: b3galt4.
Asialo-GM1 <=> GM1b. CMP-N-acetylneuraminate + Asialo-GM1 <=> CMP + GM1b (R05957, EC 2.4.3.2). Catalysed by beta-galactoside alpha-2,3-sialyltransferase (sialyltransferase 4A): 107707882; beta-galactoside alpha-2,3-sialyltransferase (sialyltransferase 4B): st3gal2, 107742884.
GM1b <=> GD1c. CMP-N-acetylneuraminate + GM1b <=> CMP + GD1c (R05958). Catalysed by alpha-N-acetyl-neuraminate alpha-2,8-sialyltransferase (sialyltransferase 8E): 107705967, 107737155.
Lactosylceramide <=> Lactosylceramide sulfate. 3'-Phosphoadenylyl sulfate + Lactosylceramide <=> Adenosine 3',5'-bisphosphate + Lactosylceramide sulfate (R12960, EC 2.8.2.11). Catalysed by galactosylceramide sulfotransferase: 107709663, gal3st1b, 107741355, 107741514, 107751630, gal3st1a.
Lactosylceramide sulfate <=> Gangliotriaosylceramide-II3 sulfate. UDP-N-acetyl-D-galactosamine + Lactosylceramide sulfate <=> UDP + Gangliotriaosylceramide-II3 sulfate (R12962, EC 2.4.1.92). Catalysed by (N-Acetylneuraminyl)-galactosylglucosylceramide N-acetylgalactosaminyltransferase: b4galnt1a, 107711068, 107716216, 107717192, 107733607.
Lactosylceramide sulfate <=> Gangliotriaosylceramide-II3 sulfate. Gangliotriaosylceramide-II3 sulfate + H2O <=> Lactosylceramide sulfate + N-Acetyl-D-galactosamine (R12963, EC 3.2.1.52). Catalysed by hexosaminidase: 107718643, hexa, 107757500.
Lactosylceramide <=> Lactosylceramide sulfate. Lactosylceramide sulfate + H2O <=> Lactosylceramide + Sulfate (R12961, EC 3.1.6.8). Catalysed by arylsulfatase A: arsa.
Glutathione <=> Cys-Gly. Glutathione + H2O <=> Cys-Gly + L-Glutamate (R00494, EC 3.4.19.13). Catalysed by gamma-glutamyltranspeptidase / glutathione hydrolase: 107723008, 107727439, ggt7 (107738545), 107755722; gamma-glutamyltranspeptidase / glutathione hydrolase / leukotriene-C4 hydrolase: 107712462, 107712477, 107746206, ggt5a (107753105), ggt1a (107753164), ggt1b (107758666), 107758668.
Cys-Gly <=> Glycine + L-Cysteine. Cys-Gly + H2O <=> L-Cysteine + Glycine (R00899, EC 3.4.11.1, 3.4.11.2). Catalysed by leucyl aminopeptidase: 107712486, 107753142; aminopeptidase N: 107706934, anpepa (107706939), 107713998, 107720513, 107720521, anpeplb (107738684), 107741007; cytosol aminopeptidase: 107746009, 107754151.
Glutathione <=> (5-L-Glutamyl)-L-amino acid. Glutathione + L-Amino acid <=> Cys-Gly + (5-L-Glutamyl)-L-amino acid (R01262, EC 2.3.2.2). Catalysed by gamma-glutamyltranspeptidase / glutathione hydrolase: 107723008, 107727439, ggt7, 107755722; gamma-glutamyltranspeptidase / glutathione hydrolase / leukotriene-C4 hydrolase: 107712462, 107712477, 107746206, ggt5a, ggt1a, ggt1b, 107758668.
(5-L-Glutamyl)-L-amino acid <=> 5-Oxoproline. (5-L-Glutamyl)-L-amino acid <=> 5-Oxoproline + L-Amino acid (R03749, EC 4.3.2.9). Catalysed by gamma-glutamylcyclotransferase: 107709544, 107714254, ggcta.
Glutathione <=> R-S-Glutathione. RX + Glutathione <=> Halide + R-S-Glutathione (R03522, EC 2.5.1.18). Catalysed by glutathione S-transferase: 107707815, 107711839, 107712288, 107714765, 107714766, 107719376, 107720698, gstt2 (107723300), 107723302, 107724878, 107725525, 107725529, 107726960, 107726961, gstm.3 (107731161), 107734005, mgst3b (107734273), gstt1b (107736938), 107737872, 107743609, 107743610, mgst3a (107745893), 107751415, mgst2 (107756475), mgst1.1 (107757263), mgst1.2 (107757264); glutathione S-transferase kappa 1: 107716830, 107716832, 107727779; glutathione S-transferase P: 107710458, 107715170; glutathione transferase: 107705452, lancl1 (107725379).
R-S-Glutathione <=> R-S-Cysteinylglycine. R-S-Glutathione + H2O <=> R-S-Cysteinylglycine + L-Glutamate (R03916, EC 2.3.2.2). Catalysed by gamma-glutamyltranspeptidase / glutathione hydrolase: 107723008, 107727439, ggt7, 107755722; gamma-glutamyltranspeptidase / glutathione hydrolase / leukotriene-C4 hydrolase: 107712462, 107712477, 107746206, ggt5a, ggt1a, ggt1b, 107758668.
R-S-Cysteinylglycine <=> S-Substituted L-cysteine. R-S-Cysteinylglycine + H2O <=> S-Substituted L-cysteine + Glycine (R04951, EC 3.4.11.1, 3.4.11.2). Catalysed by leucyl aminopeptidase: 107712486, 107753142; aminopeptidase N: 107706934, anpepa, 107713998, 107720513, 107720521, anpeplb, 107741007; cytosol aminopeptidase: 107746009, 107754151.
S-Substituted L-cysteine <=> S-Substituted N-acetyl-L-cysteine. Acetyl-CoA + S-Substituted L-cysteine <=> CoA + S-Substituted N-acetyl-L-cysteine (R04950, EC 2.3.1.80). Catalysed by N-acetyltransferase 8: 107733671, 107733716, nat8l2 (107744405), 107747598, 107758781.
Glutathione disulfide <=> Glutathione. 2 Glutathione + NADP+ <=> Glutathione disulfide + NADPH + H+ (R00115, EC 1.8.1.7). Catalysed by glutathione reductase (NADPH): 107740139, 107742476.
Glutathione <=> 5-Oxoproline + Cys-Gly. Glutathione <=> Cys-Gly + 5-Oxoproline (R11861, EC 4.3.2.7). Catalysed by glutathione-specific gamma-glutamylcyclotransferase: 107721326, 107738989, chac1 (107739370), 107749368.
Glutathione disulfide <=> Glutathione. Hydrogen peroxide + 2 Glutathione <=> Glutathione disulfide + 2 H2O (R00274, EC 1.11.1.9). Catalysed by glutathione peroxidase: 107718196, gpx2 (107728961), 107737067, 107740852, gpx3 (107750361), gpx8 (107753103), gpx7 (107757390).
Glutathione disulfide <=> Glutathione. Insulin + 2 Glutathione <=> Reduced insulin + Glutathione disulfide (R02824, EC 1.8.4.2). Catalysed by protein-disulfide reductase (glutathione): txndc12 (107708672), 107739415.
Glutathione disulfide <=> Glutathione. Lipid hydroperoxide + 2 Glutathione <=> Lipid + Glutathione disulfide + 2 H2O (R03167, EC 1.11.1.12). Catalysed by phospholipid-hydroperoxide glutathione peroxidase: 107723219, 107739954.
Glutathione disulfide <=> Glutathione. Protein dithiol + Glutathione disulfide <=> Protein disulfide + 2 Glutathione (R03915, EC 1.8.4.2). Catalysed by protein-disulfide reductase (glutathione): txndc12, 107739415.
Glutathione disulfide <=> Glutathione. 2 Glutathione + ROOH <=> Glutathione disulfide + H2O + ROH (R12578, EC 1.11.1.27). Catalysed by peroxiredoxin 6: 107712864, 107731592, 107739856.
Lc4Cer <=> 3'-isoLM1. CMP-N-acetylneuraminate + Lc4Cer <=> CMP + 3'-isoLM1 (R06153, EC 2.4.3.6). Catalysed by N-acetyllactosaminide alpha-2,3-sialyltransferase (sialyltransferase 6): 107709084, st3gal3b (107743372), st3gal3a (107746606), 107747401; beta-galactoside alpha-2,3-sialyltransferase (sialyltransferase 4C): 107709562, 107725065.
IV2Fuc-Lc4Cer <=> Type IB glycolipid. UDP-D-galactose + IV2Fuc-Lc4Cer <=> UDP + Type IB glycolipid (R06168, EC 2.4.1.37). Catalysed by histo-blood group ABO system transferase: 107747826, 107747839.
Paragloboside <=> nLc5Cer. UDP-N-acetyl-D-glucosamine + Paragloboside <=> UDP + nLc5Cer (R05975, EC 2.4.1.149). Catalysed by N-acetyllactosaminide beta-1,3-N-acetylglucosaminyltransferase: 107715381, 107715967, 107718504, 107729991, b3gnt2b (107744608), 107746084, 107756177, 107758521; beta-1,3-N-acetylglucosaminyltransferase 3: 107755313.
nLc5Cer <=> nLc6Cer. UDP-D-galactose + nLc5Cer <=> UDP + nLc6Cer (R06033, EC 2.4.1.-). Catalysed by beta-1,4-galactosyltransferase 1: 107723150, 107723151, 107750327, 107751321, 107758898; beta-1,4-galactosyltransferase 3: 107712663, 107713844, 107717362, b4galt3; beta-1,4-galactosyltransferase 4: 107719754, b4galt4.
IV2Fuc-nLc4Cer <=> Type II B antigen. UDP-D-galactose + IV2Fuc-nLc4Cer <=> UDP + Type II B antigen (R06029, EC 2.4.1.37). Catalysed by histo-blood group ABO system transferase: 107747826, 107747839.
IV2Fuc-nLc4Cer <=> III3,IV2Fuc-nLc4Cer. GDP-L-fucose + IV2Fuc-nLc4Cer <=> GDP + III3,IV2Fuc-nLc4Cer (R06095, EC 2.4.1.152). Catalysed by 4-galactosyl-N-acetylglucosaminide 3-alpha-L-fucosyltransferase: 107751748, 107752528, 107752989, 107752990, 107754429, 107755789.
Paragloboside <=> III3Fuc-nLc4Cer. GDP-L-fucose + Paragloboside <=> GDP + III3Fuc-nLc4Cer (R06025, EC 2.4.1.152). Catalysed by 4-galactosyl-N-acetylglucosaminide 3-alpha-L-fucosyltransferase: 107751748, 107752528, 107752989, 107752990, 107754429, 107755789.
L-Fucose <=> L-Fucono-1,5-lactone. L-Fucose + NAD+ <=> L-Fucono-1,5-lactone + NADH + H+ (R08926, EC 1.1.1.122). Catalysed by D-threo-aldose 1-dehydrogenase: 107729477, hsd17b14.
Dolichyl diphosphate <=> Dolichyl phosphate. Dolichyl diphosphate + H2O <=> Dolichyl phosphate + Orthophosphate (R01004, EC 3.6.1.43). Catalysed by dolichyldiphosphatase: 107705991, 107737174, 107749416.
Peptide <=> L-Proline. Peptide + H2O <=> L-Proline + Peptide (R00135, EC 3.4.11.5). Catalysed by cytosol aminopeptidase: 107746009, 107754151.
Pyridoxal <=> Pyridoxal phosphate. Pyridoxal phosphate + H2O <=> Pyridoxal + Orthophosphate (R00173, EC 3.1.3.74). Catalysed by pyridoxal phosphatase: 107733290, 107751583; pyridoxal phosphate phosphatase PHOSPHO2: 107709083, 107746632.
P1,P3-Bis(5'-adenosyl) triphosphate <=> ADP. P1,P3-Bis(5'-adenosyl) triphosphate + H2O <=> ADP + AMP (R00187, EC 3.6.1.29). Catalysed by bis(5'-adenosyl)-triphosphatase: fhit (107750995); ectonucleotide pyrophosphatase/phosphodiesterase family member 4: 107717235, 107733460.
4-Hydroxy-2-oxoglutarate <=> Glyoxylate. 4-Hydroxy-2-oxoglutarate <=> Pyruvate + Glyoxylate (R00470, EC 4.1.3.16). Catalysed by 4-hydroxy-2-oxoglutarate aldolase: hoga1.
L-Asparagine <=> L-Aspartate. L-Asparagine + H2O <=> L-Aspartate + Ammonia (R00485, EC 3.5.1.1). Catalysed by L-asparaginase / beta-aspartyl-peptidase: 107716290, asrgl1 (107718839), 107725445, 107743598.
L-Asparagine <=> L-Aspartate. ATP + L-Aspartate + L-Glutamine + H2O <=> AMP + Diphosphate + L-Asparagine + L-Glutamate (R00578, EC 6.3.5.4). Catalysed by asparagine synthase (glutamine-hydrolysing): 107731557, 107754811.
ITP <=> IDP. ITP + H2O <=> IDP + Orthophosphate (R00719, EC 3.6.1.5). Catalysed by apyrase: 107707825, entpd8, 107721165, 107732432, 107751912, 107755533.
IDP <=> IMP. IDP + H2O <=> IMP + Orthophosphate (R00961, EC 3.6.1.5, 3.6.1.6, 3.6.1.64). Catalysed by apyrase: 107707825, entpd8, 107721165, 107732432, 107751912, 107755533; ectonucleoside triphosphate diphosphohydrolase 5/6: 107717107, 107732262, 107733529, 107739256, entpd5b; soluble calcium-activated nucleotidase 1: 107717471, cant1a; ectonucleoside triphosphate diphosphohydrolase 4: 107710847, 107747713; U8 snoRNA-decapping enzyme: 107737722, 107741343.
ITP <=> IMP. ITP + H2O <=> IMP + Diphosphate (R00720, EC 3.6.1.66). Catalysed by XTP/dITP diphosphohydrolase: 107712840, 107733807.
ITP <=> IDP. ATP + IDP <=> ADP + ITP (R00722, EC 2.7.4.6). Catalysed by nucleoside-diphosphate kinase: 107715653, 107718576, nme6, 107727143, nme7, 107732015, 107734222, 107745909, 107746317, nme3, 107757730; adenylate/nucleoside-diphosphate kinase: ak9.
Ethanol <=> Acetaldehyde. Ethanol + NADP+ <=> Acetaldehyde + NADPH + H+ (R00746, EC 1.1.1.2). Catalysed by alcohol dehydrogenase (NADP+): akr1a1a, 107725198, 107731642.
Ethanol <=> Acetaldehyde. Ethanol + NAD+ <=> Acetaldehyde + NADH + H+ (R00754, EC 1.1.1.1). Catalysed by S-(hydroxymethyl)glutathione dehydrogenase / alcohol dehydrogenase: 107723801, 107730660, 107733735, adh5l, adh8b, 107747568, 107756510.
D-Sorbitol <=> D-Fructose. D-Sorbitol + NAD+ <=> D-Fructose + NADH + H+ (R00875, EC 1.1.1.14). Catalysed by L-iditol 2-dehydrogenase: 107750486, sord.
P1,P4-Bis(5'-uridyl) tetraphosphate <=> UTP. P1,P4-Bis(5'-uridyl) tetraphosphate + H2O <=> UTP + UMP (R00969, EC 3.6.1.17). Catalysed by bis(5'-nucleosidyl)-tetraphosphatase: 107739745, 107754633.
Dolichyl phosphate D-mannose <=> GDP-mannose + Dolichyl phosphate. GDP-mannose + Dolichyl phosphate <=> GDP + Dolichyl phosphate D-mannose (R01009, EC 2.4.1.83). Catalysed by dolichol-phosphate mannosyltransferase: dpm1 (107712706), 107737709; dolichol phosphate-mannose biosynthesis regulatory protein: 107712383, 107712384, 107748515; dolichol-phosphate mannosyltransferase subunit 3: dpm3 (107739489), 107750811.
D-Ribose <=> D-Ribose 5-phosphate. ATP + D-Ribose <=> ADP + D-Ribose 5-phosphate (R01051, EC 2.7.1.15). Catalysed by ribokinase: rbks (107726083), 107737448.
ADP-ribose <=> D-Ribose 5-phosphate. ADP-ribose + H2O <=> AMP + D-Ribose 5-phosphate (R01054, EC 3.6.1.13). Catalysed by ADP-ribose diphosphatase / 8-oxo-dGDP phosphatase / ADP-D-ribose pyrophosphorylase: 107726016, 107743836; ADP-ribose diphosphatase: 107729190, nudt9 (107755585).
Histamine <=> L-Histidine. L-Histidine <=> Histamine + CO2 (R01167, EC 4.1.1.22). Catalysed by histidine decarboxylase: hdc (107727402).
P1,P4-Bis(5'-guanosyl) tetraphosphate <=> GTP. P1,P4-Bis(5'-guanosyl) tetraphosphate + H2O <=> GTP + GMP (R01232, EC 3.6.1.17). Catalysed by bis(5'-nucleosidyl)-tetraphosphatase: 107739745, 107754633.
2-Oxosuccinamate <=> Oxaloacetate. 2-Oxosuccinamate + H2O <=> Oxaloacetate + Ammonia (R00348, EC 3.5.1.3). Catalysed by omega-amidase: nit2.
Acyl-[acyl-carrier protein] <=> trans-2,3-Dehydroacyl-[acyl-carrier protein]. Acyl-[acyl-carrier protein] + NADP+ <=> trans-2,3-Dehydroacyl-[acyl-carrier protein] + NADPH + H+ (R01404, EC 1.3.1.-). Catalysed by fatty acid synthase, animal type: 107722180, fasn; mitochondrial enoyl-[acyl-carrier protein] reductase / trans-2-enoyl-CoA reductase: 107711618, 107732725, mecr.
D-Xylose <=> D-Xylonolactone. D-Xylose + NADP+ <=> D-Xylonolactone + NADPH + H+ (R01430, EC 1.1.1.179). Catalysed by dihydrodiol dehydrogenase / D-xylose 1-dehydrogenase (NADP): dhdh.1 (107709394), dhdh.2 (107712874), 107713116.
D-Xylose <=> Xylitol. Xylitol + NADP+ <=> D-Xylose + NADPH + H+ (R01431, EC 1.1.1.21). Catalysed by aldehyde reductase: akr1b1.2, 107729832.
Cob(I)alamin <=> Cobamide coenzyme. ATP + Cob(I)alamin <=> Triphosphate + Cobamide coenzyme (R01492, EC 2.5.1.17). Catalysed by cob(I)alamin adenosyltransferase: 107741242, 107752154.
Deoxycytidine <=> dCMP. dCMP + H2O <=> Deoxycytidine + Orthophosphate (R01664, EC 3.1.3.5, 3.1.3.89). Catalysed by 5'-nucleotidase: 107707024, 107707668, 107708657, 107710055, 107712434, 107713283, 107716328, nt5c1ab, nt5m, 107724290, 107729075, 107738462, 107744123, 107758759; 5'-deoxynucleotidase: 107716823, 107727645; 5'-nucleotidase: 107731502, nt5e.
Deoxycytidine <=> dCMP. ATP + Deoxycytidine <=> ADP + dCMP (R01666, EC 2.7.1.74). Catalysed by deoxycitidine/deoxyadenosine/deoxyguanosine kinase: 107715300, 107720908, 107752943, 107756157.
Pyridoxal <=> 4-Pyridoxate. Pyridoxal + Oxygen + H2O <=> 4-Pyridoxate + Hydrogen peroxide (R01709, EC 1.2.3.1). Catalysed by aldehyde oxidase: 107739315, aox6.
Pyridoxal <=> Pyridoxamine. Pyridoxamine + H2O + Oxygen <=> Pyridoxal + Ammonia + Hydrogen peroxide (R01710, EC 1.4.3.5). Catalysed by pyridoxamine 5'-phosphate oxidase: 107743793, 107754092.

The pathway described above: Metabolic pathways - Sinocyclocheilus rhinocerous
KEGG pathway srx01100
